Metabolic pathways - Cupriavidus malaysiensis (part 10 of 10)
KEGG pathway cup01100
Organism: Cupriavidus malaysiensis (Prokaryotes > Bacteria > Betaproteobacteria > Cupriavidus)
Genes are placed on KEGG's reference pathway by orthology. The organism may not use every step.
Only part of this genome's gene assignments is listed here.

Further reactions:
* D-Xylose <=> D-Xylonolactone. D-Xylose + NAD+ <=> D-Xylonolactone + NADH + H+ (R01429, EC 1.1.1.175). Catalysed by D-xylose 1-dehydrogenase: BKK80_33220.
* D-Xylonolactone <=> D-Xylonate. D-Xylonolactone + H2O <=> D-Xylonate (R02427, EC 3.1.1.110). Catalysed by xylono-1,5-lactonase: BKK80_33215.
* Cob(I)alamin <=> Cobamide coenzyme. ATP + Cob(I)alamin <=> Triphosphate + Cobamide coenzyme (R01492, EC 2.5.1.17). Catalysed by cob(I)alamin adenosyltransferase: BKK80_17850; cob(I)alamin adenosyltransferase: BKK80_17275.
* Deoxycytidine <=> dCMP. dCMP + H2O <=> Deoxycytidine + Orthophosphate (R01664, EC 3.1.3.5, 3.1.3.89). Catalysed by 5'-nucleotidase: BKK80_31190; 5'/3'-nucleotidase: BKK80_14840; 5'-nucleotidase: BKK80_34680; 5'-nucleotidase / UDP-sugar diphosphatase: BKK80_33110.
* Pyridoxal <=> Pyridoxamine. Pyridoxamine + H2O + Oxygen <=> Pyridoxal + Ammonia + Hydrogen peroxide (R01710, EC 1.4.3.5). Catalysed by pyridoxamine 5'-phosphate oxidase: BKK80_16570.
* Pyridoxal <=> Pyridoxine. Pyridoxine + Oxygen <=> Pyridoxal + Hydrogen peroxide (R01711, EC 1.4.3.5). Catalysed by pyridoxamine 5'-phosphate oxidase: BKK80_16570.
* (R)-S-Lactoylglutathione <=> (R)-Lactate. (R)-S-Lactoylglutathione + H2O <=> Glutathione + (R)-Lactate (R01736, EC 3.1.2.6). Catalysed by hydroxyacylglutathione hydrolase: BKK80_00265, BKK80_15205.
* 2-Keto-D-gluconic acid <=> D-Gluconic acid. D-Gluconic acid + NADP+ <=> 2-Keto-D-gluconic acid + NADPH + H+ (R01739, EC 1.1.1.215). Catalysed by glyoxylate/hydroxypyruvate/2-ketogluconate reductase: BKK80_15690.
* 2-Keto-D-gluconic acid <=> D-Gluconic acid. D-Gluconic acid + FAD <=> 2-Keto-D-gluconic acid + FADH2 (R01741, EC 1.1.99.3). Catalysed by gluconate 2-dehydrogenase alpha chain: BKK80_20460; gluconate 2-dehydrogenase gamma chain: BKK80_20465.
* O-Acetyl-L-homoserine <=> L-Homoserine. Acetyl-CoA + L-Homoserine <=> CoA + O-Acetyl-L-homoserine (R01776, EC 2.3.1.31). Catalysed by homoserine O-acetyltransferase/O-succinyltransferase: BKK80_02775.
* O-Acetyl-L-homoserine <=> L-Homocysteine. O-Acetyl-L-homoserine + Thiosulfate + Thioredoxin + H+ <=> L-Homocysteine + Sulfite + Thioredoxin disulfide + Acetate (R02026). Catalysed by O-acetylhomoserine (thiol)-lyase: BKK80_09665, BKK80_24675.
* Imidazole-4-acetaldehyde <=> Imidazole-4-acetate. Imidazole-4-acetaldehyde + NAD+ + H2O <=> Imidazole-4-acetate + NADH + H+ (R04065, EC 1.2.1.3). Catalysed by aldehyde dehydrogenase (NAD+): BKK80_06165, BKK80_10510.
* Nicotinamide-beta-riboside <=> Nicotinamide D-ribonucleotide. Nicotinamide D-ribonucleotide + H2O <=> Nicotinamide-beta-riboside + Orthophosphate (R02323, EC 3.1.3.5). Catalysed by 5'-nucleotidase: BKK80_31190; 5'/3'-nucleotidase: BKK80_14840; 5'-nucleotidase / UDP-sugar diphosphatase: BKK80_33110.
* Nicotinamide D-ribonucleotide <=> NAD+. ATP + Nicotinamide D-ribonucleotide <=> Diphosphate + NAD+ (R00137, EC 2.7.7.18). Catalysed by nicotinate-nucleotide adenylyltransferase: BKK80_06605.
* Nicotinamide D-ribonucleotide <=> Nicotinate D-ribonucleotide. Nicotinamide D-ribonucleotide + H2O <=> Nicotinate D-ribonucleotide + Ammonia (R02322, EC 3.5.1.42). Catalysed by nicotinamide-nucleotide amidase: BKK80_18185.
* 2-Dehydro-3-deoxy-L-rhamnonate <=> 2,4-Diketo-3-deoxy-L-fuconate. 2-Dehydro-3-deoxy-L-rhamnonate + NAD+ <=> 2,4-Diketo-3-deoxy-L-fuconate + NADH + H+ (R11339, EC 1.1.1.401). Catalysed by 2-dehydro-3-deoxy-L-rhamnonate dehydrogenase (NAD+): BKK80_22485.
* 2,4-Diketo-3-deoxy-L-fuconate <=> (S)-Lactate. 2,4-Diketo-3-deoxy-L-fuconate + H2O <=> (S)-Lactate + Pyruvate (R10691, EC 3.7.1.26). Catalysed by 2,4-didehydro-3-deoxy-L-rhamnonate hydrolase: BKK80_02120, BKK80_21700.
* Deoxyuridine <=> dUMP. dUMP + H2O <=> Deoxyuridine + Orthophosphate (R02102, EC 3.1.3.5, 3.1.3.89). Catalysed by 5'-nucleotidase: BKK80_31190; 5'/3'-nucleotidase: BKK80_14840; 5'-nucleotidase: BKK80_34680; 5'-nucleotidase / UDP-sugar diphosphatase: BKK80_33110.
* Deoxyuridine <=> Uracil. Deoxyuridine + Orthophosphate <=> Uracil + 2-Deoxy-D-ribose 1-phosphate (R02484, EC 2.4.2.4). Catalysed by thymidine phosphorylase: BKK80_33760.
* (R)-Lactaldehyde <=> Methylglyoxal. (R)-Lactaldehyde + NAD+ <=> Methylglyoxal + NADH + H+ (R02527, EC 1.1.1.79). Catalysed by glyoxylate/hydroxypyruvate reductase: BKK80_01955, BKK80_02630, BKK80_21515.
* (R)-S-Lactoylglutathione <=> Methylglyoxal. (R)-S-Lactoylglutathione <=> Glutathione + Methylglyoxal (R02530, EC 4.4.1.5). Catalysed by lactoylglutathione lyase: BKK80_04295.
* beta-D-Fructose 6-phosphate <=> alpha-D-Glucose 6-phosphate. alpha-D-Glucose 6-phosphate <=> beta-D-Fructose 6-phosphate (R02740, EC 5.3.1.9). Catalysed by glucose-6-phosphate isomerase: BKK80_11645, BKK80_31090.
* 3-Oxoacyl-[acyl-carrier protein] <=> (3R)-3-Hydroxyacyl-[acyl-carrier protein]. (3R)-3-Hydroxyacyl-[acyl-carrier protein] + NADP+ <=> 3-Oxoacyl-[acyl-carrier protein] + NADPH + H+ (R02767, EC 1.1.1.100). Catalysed by 3-oxoacyl-[acyl-carrier protein] reductase: fabG, BKK80_06700, BKK80_18225, BKK80_21490, BKK80_22930, BKK80_24065, BKK80_29350, BKK80_31535, BKK80_33105.
* (3R)-3-Hydroxyacyl-[acyl-carrier protein] <=> trans-2,3-Dehydroacyl-[acyl-carrier protein]. (3R)-3-Hydroxyacyl-[acyl-carrier protein] <=> trans-2,3-Dehydroacyl-[acyl-carrier protein] + H2O (R10208, EC 4.2.1.59). Catalysed by 3-hydroxyacyl-[acyl-carrier-protein] dehydratase: BKK80_10085, BKK80_27345.
* UDP-N-acetylmuramoyl-L-alanine <=> UDP-N-acetylmuramoyl-L-alanyl-D-glutamate. ATP + UDP-N-acetylmuramoyl-L-alanine + D-Glutamate <=> ADP + Orthophosphate + UDP-N-acetylmuramoyl-L-alanyl-D-glutamate (R02783, EC 6.3.2.9). Catalysed by UDP-N-acetylmuramoylalanine--D-glutamate ligase: BKK80_18595.
* UDP-N-acetylmuramoyl-L-alanyl-gamma-D-glutamyl-L-lysine <=> UDPMurNAc(oyl-L-Ala-D-gamma-Glu-L-Lys-D-Ala-D-Ala). ATP + UDP-N-acetylmuramoyl-L-alanyl-gamma-D-glutamyl-L-lysine + D-Alanyl-D-alanine <=> ADP + Orthophosphate + UDPMurNAc(oyl-L-Ala-D-gamma-Glu-L-Lys-D-Ala-D-Ala) (R04573, EC 6.3.2.10). Catalysed by UDP-N-acetylmuramoyl-tripeptide--D-alanyl-D-alanine ligase: BKK80_18605.
* UDPMurNAc(oyl-L-Ala-D-gamma-Glu-L-Lys-D-Ala-D-Ala) <=> MurAc(oyl-L-Ala-D-gamma-Glu-L-Lys-D-Ala-D-Ala)-diphospho-undecaprenol. UDPMurNAc(oyl-L-Ala-D-gamma-Glu-L-Lys-D-Ala-D-Ala) + di-trans,poly-cis-Undecaprenyl phosphate <=> UMP + MurAc(oyl-L-Ala-D-gamma-Glu-L-Lys-D-Ala-D-Ala)-diphospho-undecaprenol (R05629, EC 2.7.8.13). Catalysed by phospho-N-acetylmuramoyl-pentapeptide-transferase: BKK80_18600.
* MurAc(oyl-L-Ala-D-gamma-Glu-L-Lys-D-Ala-D-Ala)-diphospho-undecaprenol <=> Undecaprenyl-diphospho-N-acetylmuramoyl-(N-acetylglucosamine)-L-alanyl-gamma-D-glutamyl-L-lysyl-D-alanyl-D-alanine. MurAc(oyl-L-Ala-D-gamma-Glu-L-Lys-D-Ala-D-Ala)-diphospho-undecaprenol + UDP-N-acetyl-alpha-D-glucosamine <=> Undecaprenyl-diphospho-N-acetylmuramoyl-(N-acetylglucosamine)-L-alanyl-gamma-D-glutamyl-L-lysyl-D-alanyl-D-alanine + UDP (R05662, EC 2.4.1.227). Catalysed by UDP-N-acetylglucosamine--N-acetylmuramyl-(pentapeptide) pyrophosphoryl-undecaprenol N-acetylglucosamine transferase: BKK80_18585.
* XTP <=> Xanthosine 5'-phosphate. XTP + H2O <=> Xanthosine 5'-phosphate + Diphosphate (R02720, EC 3.6.1.66). Catalysed by XTP/dITP diphosphohydrolase: BKK80_06805.
* Pantetheine <=> Pantetheine 4'-phosphate. ATP + Pantetheine <=> ADP + Pantetheine 4'-phosphate (R02971, EC 2.7.1.33). Catalysed by type III pantothenate kinase: BKK80_02395.
* UDP-N-acetylmuramoyl-L-alanine <=> UDP-N-acetylmuramate. ATP + UDP-N-acetylmuramate + L-Alanine <=> ADP + Orthophosphate + UDP-N-acetylmuramoyl-L-alanine (R03193, EC 6.3.2.8). Catalysed by UDP-N-acetylmuramate--alanine ligase: BKK80_18580.
* 4-Trimethylammoniobutanal <=> 4-Trimethylammoniobutanoate. 4-Trimethylammoniobutanal + NAD+ + H2O <=> 4-Trimethylammoniobutanoate + NADH + H+ (R03283, EC 1.2.1.3). Catalysed by aldehyde dehydrogenase (NAD+): BKK80_06165, BKK80_10510.
* 2-Carboxy-2,5-dihydro-5-oxofuran-2-acetate <=> 3-Carboxy-cis,cis-muconate (R03307, EC 5.5.1.2). Catalysed by 3-carboxy-cis,cis-muconate cycloisomerase: BKK80_21435, BKK80_23825, BKK80_27965.
* 3-Carboxy-cis,cis-muconate <=> 3,4-Dihydroxybenzoate. 3,4-Dihydroxybenzoate + Oxygen <=> 3-Carboxy-cis,cis-muconate (R01631, EC 1.13.11.3). Catalysed by protocatechuate 3,4-dioxygenase, alpha subunit: BKK80_21725, BKK80_27970; protocatechuate 3,4-dioxygenase, beta subunit: BKK80_21720, BKK80_27975.
* (R)-3-(4-Hydroxyphenyl)lactate <=> 3-(4-Hydroxyphenyl)pyruvate. (R)-3-(4-Hydroxyphenyl)lactate + NAD+ <=> 3-(4-Hydroxyphenyl)pyruvate + NADH + H+ (R03337, EC 1.1.1.237). Catalysed by hydroxycarboxylate dehydrogenase B: BKK80_26030.
* (R)-3-(4-Hydroxyphenyl)lactate <=> 3-(4-Hydroxyphenyl)pyruvate. (R)-3-(4-Hydroxyphenyl)lactate + NADP+ <=> 3-(4-Hydroxyphenyl)pyruvate + NADPH + H+ (R03339, EC 1.1.1.237). Catalysed by hydroxycarboxylate dehydrogenase B: BKK80_26030.
* 3-(2,3-Dihydroxyphenyl)propanoate <=> 2-Hydroxy-6-oxonona-2,4-diene-1,9-dioate. 3-(2,3-Dihydroxyphenyl)propanoate + Oxygen <=> 2-Hydroxy-6-oxonona-2,4-diene-1,9-dioate (R04376, EC 1.13.11.16). Catalysed by 2,3-dihydroxyphenylpropionate 1,2-dioxygenase: mhpB.
* 2-Carboxy-2,5-dihydro-5-oxofuran-2-acetate <=> 2-Oxo-2,3-dihydrofuran-5-acetate. 2-Carboxy-2,5-dihydro-5-oxofuran-2-acetate <=> 2-Oxo-2,3-dihydrofuran-5-acetate + CO2 (R03470, EC 4.1.1.44). Catalysed by 4-carboxymuconolactone decarboxylase: BKK80_04385, BKK80_22250; 3-oxoadipate enol-lactonase / 4-carboxymuconolactone decarboxylase: BKK80_27960.
* 2',3'-Cyclic AMP <=> 3'-AMP. 2',3'-Cyclic AMP + H2O <=> 3'-AMP (R03537, EC 3.1.4.16). Catalysed by 2',3'-cyclic-nucleotide 2'-phosphodiesterase / 3'-nucleotidase: BKK80_05180.
* 3'-AMP <=> Adenosine. 3'-AMP + H2O <=> Adenosine + Orthophosphate (R01562, EC 3.1.3.6). Catalysed by 2',3'-cyclic-nucleotide 2'-phosphodiesterase / 3'-nucleotidase: BKK80_05180; 5'/3'-nucleotidase: BKK80_14840.
* 2',3'-Cyclic UMP <=> 3'-UMP. 2',3'-Cyclic UMP + H2O <=> 3'-UMP (R03538, EC 3.1.4.16). Catalysed by 2',3'-cyclic-nucleotide 2'-phosphodiesterase / 3'-nucleotidase: BKK80_05180.
* 3'-UMP <=> Uridine. 3'-UMP + H2O <=> Uridine + Orthophosphate (R01877, EC 3.1.3.6). Catalysed by 2',3'-cyclic-nucleotide 2'-phosphodiesterase / 3'-nucleotidase: BKK80_05180; 5'/3'-nucleotidase: BKK80_14840.
* Carbamate <=> Carbamoyl phosphate. ATP + Carbamate <=> ADP + Carbamoyl phosphate (R01395, EC 6.3.5.5). Catalysed by carbamoyl-phosphate synthase large subunit: BKK80_15145, BKK80_31855; carbamoyl-phosphate synthase small subunit: BKK80_15155.
* L-Selenocysteine <=> L-Alanine + Hydrogen selenide. L-Selenocysteine + Reduced acceptor <=> Hydrogen selenide + L-Alanine + Acceptor (R03599, EC 4.4.1.16). Catalysed by cysteine desulfurase / selenocysteine lyase: BKK80_22535.
* Hydrogen selenide <=> Selenophosphoric acid. ATP + Hydrogen selenide + H2O <=> AMP + Selenophosphoric acid + Orthophosphate (R03595, EC 2.7.9.3). Catalysed by selenide, water dikinase: BKK80_03390.
* Selenophosphoric acid <=> L-Selenocysteinyl-tRNA(Sec). L-Seryl-tRNA(Sec) + Selenophosphoric acid <=> L-Selenocysteinyl-tRNA(Sec) + Orthophosphate (R08219, EC 2.9.1.1). Catalysed by L-seryl-tRNA(Ser) seleniumtransferase: BKK80_29675.
* Glutaminyl-tRNA <=> L-Glutamine. ATP + L-Glutamine + tRNA(Gln) <=> AMP + Diphosphate + Glutaminyl-tRNA (R03652, EC 6.1.1.18). Catalysed by glutaminyl-tRNA synthetase: BKK80_16490.
* Phylloquinone <=> Phylloquinol. Phylloquinone + NADH + H+ <=> Phylloquinol + NAD+ (R03816, EC 1.6.5.2). Catalysed by NAD(P)H dehydrogenase (quinone): BKK80_33060; NAD(P)H dehydrogenase (quinone): BKK80_09645.
* Glutaminyl-tRNA <=> L-Glutamyl-tRNA(Gln). Glutaminyl-tRNA + L-Glutamate + Orthophosphate + ADP <=> L-Glutamyl-tRNA(Gln) + L-Glutamine + ATP + H2O (R03905, EC 6.3.5.7). Catalysed by aspartyl-tRNA(Asn)/glutamyl-tRNA(Gln) amidotransferase subunit A: BKK80_02285, BKK80_04910, BKK80_11630; aspartyl-tRNA(Asn)/glutamyl-tRNA(Gln) amidotransferase subunit B: gatB (BKK80_02300); aspartyl-tRNA(Asn)/glutamyl-tRNA(Gln) amidotransferase subunit C: BKK80_02280.
* 2',3'-Cyclic CMP <=> 3'-CMP. 2',3'-Cyclic CMP + H2O <=> 3'-CMP (R03929, EC 3.1.4.16). Catalysed by 2',3'-cyclic-nucleotide 2'-phosphodiesterase / 3'-nucleotidase: BKK80_05180.
* 3'-CMP <=> Cytidine. 3'-CMP + H2O <=> Cytidine + Orthophosphate (R02370, EC 3.1.3.6). Catalysed by 2',3'-cyclic-nucleotide 2'-phosphodiesterase / 3'-nucleotidase: BKK80_05180; 5'/3'-nucleotidase: BKK80_14840.
* Chloranil <=> Tetrachlorohydroquinone. Tetrachlorohydroquinone + NAD+ <=> Chloranil + NADH + H+ (R11585, EC 1.1.1.404). Catalysed by tetrachlorobenzoquinone reductase: BKK80_21285, BKK80_26525.
* 3-Hydroxyisovaleryl-CoA <=> 3-Methylcrotonyl-CoA. 3-Hydroxyisovaleryl-CoA <=> 3-Methylcrotonyl-CoA + H2O (R04137, EC 4.2.1.17). Catalysed by enoyl-CoA hydratase: BKK80_18760.
* (2S,3S)-3-Hydroxy-2-methylbutanoyl-CoA <=> 2-Methylbut-2-enoyl-CoA. (2S,3S)-3-Hydroxy-2-methylbutanoyl-CoA <=> 2-Methylbut-2-enoyl-CoA + H2O (R04204, EC 4.2.1.17). Catalysed by enoyl-CoA hydratase: BKK80_18760.
* 2-Methylbut-2-enoyl-CoA <=> (S)-2-Methylbutanoyl-CoA. (S)-2-Methylbutanoyl-CoA + Acceptor <=> 2-Methylbut-2-enoyl-CoA + Reduced acceptor (R03172, EC 1.3.8.1, 1.3.8.7). Catalysed by butyryl-CoA dehydrogenase: BKK80_02580; acyl-CoA dehydrogenase: BKK80_01250, BKK80_07365, BKK80_07505, BKK80_07685, BKK80_15175, BKK80_20135, BKK80_22385, BKK80_23070, BKK80_27665, BKK80_33990.
* 4-Hydroxyphenylethanol <=> 4-Hydroxyphenylacetaldehyde. 4-Hydroxyphenylethanol + NAD+ <=> 4-Hydroxyphenylacetaldehyde + NADH + H+ (R04304, EC 1.1.1.90). Catalysed by aryl-alcohol dehydrogenase: BKK80_25110.
* O-1-Alk-1-enyl-2-acyl-sn-glycero-3-phosphoethanolamine <=> 1-Alkenyl-2-acylglycerol. O-1-Alk-1-enyl-2-acyl-sn-glycero-3-phosphoethanolamine + H2O <=> 1-Alkenyl-2-acylglycerol + Ethanolamine phosphate (R07381, EC 3.1.4.3). Catalysed by phospholipase C: BKK80_28485, BKK80_33140.
* 4-Carboxy-4-hydroxy-2-oxoadipate <=> (1E)-4-Oxobut-1-ene-1,2,4-tricarboxylate. 4-Carboxy-4-hydroxy-2-oxoadipate <=> (1E)-4-Oxobut-1-ene-1,2,4-tricarboxylate + H2O (R04478, EC 4.2.1.83). Catalysed by 4-oxalmesaconate hydratase: BKK80_26545.
* 3-(3-Hydroxyphenyl)propanoic acid <=> 3-(2,3-Dihydroxyphenyl)propanoate. 3-(3-Hydroxyphenyl)propanoic acid + Oxygen + NADH + H+ <=> 3-(2,3-Dihydroxyphenyl)propanoate + H2O + NAD+ (R06786, EC 1.14.13.127). Catalysed by 3-(3-hydroxy-phenyl)propionate hydroxylase: BKK80_19950, BKK80_23190.
* 5-Hydroxyindoleacetaldehyde <=> 5-Hydroxyindoleacetate. 5-Hydroxyindoleacetaldehyde + NAD+ + H2O <=> 5-Hydroxyindoleacetate + H+ + NADH (R04903, EC 1.2.1.3). Catalysed by aldehyde dehydrogenase (NAD+): BKK80_06165, BKK80_10510.
* L-Selenocystathionine <=> Selenohomocysteine. L-Selenocystathionine + H2O <=> Selenohomocysteine + Ammonia + Pyruvate (R04941, EC 4.4.1.13). Catalysed by cysteine-S-conjugate beta-lyase: BKK80_11360, BKK80_12810.
* Selenohomocysteine <=> L-Selenomethionine. Selenohomocysteine + 5-Methyltetrahydropteroyltri-L-glutamate <=> L-Selenomethionine + Tetrahydropteroyltri-L-glutamate (R09365, EC 2.1.1.13, 2.1.1.14). Catalysed by 5-methyltetrahydrofolate--homocysteine methyltransferase: BKK80_02465; 5-methyltetrahydropteroyltriglutamate--homocysteine methyltransferase: BKK80_12125.
* L-Selenomethionine <=> Selenomethionyl-tRNA(Met). ATP + L-Selenomethionine + tRNA(Met) <=> AMP + Diphosphate + Selenomethionyl-tRNA(Met) (R04773, EC 6.1.1.10). Catalysed by methionyl-tRNA synthetase: BKK80_17195.
* 2',3'-Cyclic GMP <=> Guanosine 3'-phosphate. 2',3'-Cyclic GMP + H2O <=> Guanosine 3'-phosphate (R05135, EC 3.1.4.16). Catalysed by 2',3'-cyclic-nucleotide 2'-phosphodiesterase / 3'-nucleotidase: BKK80_05180.
* Guanosine 3'-phosphate <=> Guanosine. Guanosine 3'-phosphate + H2O <=> Guanosine + Orthophosphate (R02148, EC 3.1.3.6). Catalysed by 2',3'-cyclic-nucleotide 2'-phosphodiesterase / 3'-nucleotidase: BKK80_05180; 5'/3'-nucleotidase: BKK80_14840.
* trans-3-Chloroacrylic acid <=> trans-3-Chloroallyl aldehyde. trans-3-Chloroallyl aldehyde + H2O <=> trans-3-Chloroacrylic acid + 2 H+ (R05237, EC 1.2.1.3). Catalysed by aldehyde dehydrogenase (NAD+): BKK80_06165, BKK80_10510.
* trans-3-Chloroallyl aldehyde <=> trans-3-Chloro-2-propene-1-ol. trans-3-Chloro-2-propene-1-ol + NAD+ <=> trans-3-Chloroallyl aldehyde + NADH + H+ (R05233, EC 1.1.1.1). Catalysed by S-(hydroxymethyl)glutathione dehydrogenase / alcohol dehydrogenase: BKK80_23490, BKK80_25460, BKK80_32880; alcohol dehydrogenase, propanol-preferring: BKK80_15350, BKK80_31200.
* trans-3-Chloro-2-propene-1-ol <=> trans-1,3-Dichloropropene. trans-1,3-Dichloropropene + H2O <=> trans-3-Chloro-2-propene-1-ol + Hydrochloric acid (R05367, EC 3.8.1.5). Catalysed by haloalkane dehalogenase: BKK80_07005.
* cis-3-Chloroacrylic acid <=> cis-3-Chloroallyl aldehyde. cis-3-Chloroallyl aldehyde + H2O <=> cis-3-Chloroacrylic acid + 2 H+ (R05238, EC 1.2.1.3). Catalysed by aldehyde dehydrogenase (NAD+): BKK80_06165, BKK80_10510.
* cis-3-Chloroallyl aldehyde <=> cis-3-Chloro-2-propene-1-ol. cis-3-Chloro-2-propene-1-ol + NAD+ <=> cis-3-Chloroallyl aldehyde + NADH + H+ (R05234, EC 1.1.1.1). Catalysed by S-(hydroxymethyl)glutathione dehydrogenase / alcohol dehydrogenase: BKK80_23490, BKK80_25460, BKK80_32880; alcohol dehydrogenase, propanol-preferring: BKK80_15350, BKK80_31200.
* cis-3-Chloro-2-propene-1-ol <=> cis-1,3-Dichloropropene. cis-1,3-Dichloropropene + H2O <=> cis-3-Chloro-2-propene-1-ol + Hydrochloric acid (R05368, EC 3.8.1.5). Catalysed by haloalkane dehalogenase: BKK80_07005.
* Chloroacetic acid <=> Chloroacetaldehyde. Chloroacetaldehyde + NAD+ + H2O <=> Chloroacetic acid + NADH + H+ (R05286, EC 1.2.1.3). Catalysed by aldehyde dehydrogenase (NAD+): BKK80_06165, BKK80_10510.
* 2-Chloroethanol <=> 1,2-Dichloroethane. 1,2-Dichloroethane + H2O <=> 2-Chloroethanol + Hydrochloric acid (R05284, EC 3.8.1.5). Catalysed by haloalkane dehalogenase: BKK80_07005.
* Chloroacetic acid <=> Glycolate. Chloroacetic acid + H2O <=> Glycolate + Hydrochloric acid (R05287, EC 3.8.1.2, 3.8.1.3). Catalysed by 2-haloacid dehalogenase: BKK80_14090, BKK80_24650, BKK80_24760; haloacetate dehalogenase: BKK80_02690, BKK80_03145.
* 2-Chloromaleylacetate <=> 2-Maleylacetate. 2-Chloromaleylacetate + NADH <=> 2-Maleylacetate + NAD+ + Cl- (R05355, EC 1.3.1.32). Catalysed by maleylacetate reductase: BKK80_28795.
* Fluorene <=> Fluoren-9-ol. Fluorene + Oxygen + NADH + H+ <=> Fluoren-9-ol + NAD+ + H2O (R05422, EC 1.14.12.12, 1.14.12.-). Catalysed by naphthalene 1,2-dioxygenase ferredoxin reductase component: BKK80_25160.
* cis-2-Chloro-4-carboxymethylenebut-2-en-1,4-olide <=> 2-Chloromaleylacetate. cis-2-Chloro-4-carboxymethylenebut-2-en-1,4-olide + H2O <=> 2-Chloromaleylacetate (R05511, EC 3.1.1.45). Catalysed by carboxymethylenebutenolidase: BKK80_04600, BKK80_16330, BKK80_19735, BKK80_20905.
* 4-Chlorocatechol <=> 5-Chloro-2-hydroxymuconic semialdehyde. 4-Chlorocatechol + Oxygen <=> 5-Chloro-2-hydroxymuconic semialdehyde (R05406, EC 1.13.11.2). Catalysed by catechol 2,3-dioxygenase: BKK80_29240.
* Biuret <=> Urea-1-carboxylate. Biuret + H2O <=> Urea-1-carboxylate + Ammonia (R05563, EC 3.5.1.84). Catalysed by biuret amidohydrolase: BKK80_12835.
* D-Galactarate <=> 5-Dehydro-4-deoxy-D-glucarate. D-Galactarate <=> 5-Dehydro-4-deoxy-D-glucarate + H2O (R05608, EC 4.2.1.42). Catalysed by galactarate dehydratase: BKK80_25980.
* L-Allothreonine <=> Glycine. L-Allothreonine <=> Glycine + Acetaldehyde (R06171, EC 4.1.2.48). Catalysed by threonine aldolase: BKK80_16395.
* (R,R)-Tartaric acid <=> 2-Hydroxy-3-oxosuccinate. (R,R)-Tartaric acid + NAD+ <=> 2-Hydroxy-3-oxosuccinate + NADH + H+ (R06180, EC 1.1.1.93). Catalysed by tartrate dehydrogenase/decarboxylase / D-malate dehydrogenase: BKK80_04100, BKK80_20965, BKK80_21550, BKK80_24460.
* Anthracene <=> Anthracene-cis-1,2-dihydrodiol. Anthracene + Oxygen + NADH + H+ <=> Anthracene-cis-1,2-dihydrodiol + NAD+ (R07704, EC 1.14.12.12). Catalysed by naphthalene 1,2-dioxygenase ferredoxin reductase component: BKK80_25160.
* (R)-Lipoate <=> Lipoyl-AMP. ATP + (R)-Lipoate <=> Diphosphate + Lipoyl-AMP (R07770, EC 6.3.1.20). Catalysed by lipoate---protein ligase: BKK80_28295.
* 2-Fluorobenzoate <=> 2-Fluorocyclohexadiene-cis,cis-1,2-diol-1-carboxylate. 2-Fluorobenzoate + NADH + H+ + Oxygen <=> 2-Fluorocyclohexadiene-cis,cis-1,2-diol-1-carboxylate + NAD+ (R08100, EC 1.14.12.10). Catalysed by benzoate/toluate 1,2-dioxygenase subunit alpha: BKK80_33085; benzoate/toluate 1,2-dioxygenase subunit beta: BKK80_33080; benzoate/toluate 1,2-dioxygenase reductase component: BKK80_33075.
* 3-Fluorobenzoate <=> 5-Fluorocyclohexadiene-cis,cis-1,2-diol-1-carboxylate. 3-Fluorobenzoate + NADH + H+ + Oxygen <=> 5-Fluorocyclohexadiene-cis,cis-1,2-diol-1-carboxylate + NAD+ (R08109, EC 1.14.12.10). Catalysed by benzoate/toluate 1,2-dioxygenase subunit alpha: BKK80_33085; benzoate/toluate 1,2-dioxygenase subunit beta: BKK80_33080; benzoate/toluate 1,2-dioxygenase reductase component: BKK80_33075.
* 5-Fluorocyclohexadiene-cis,cis-1,2-diol-1-carboxylate <=> 4-Fluorocatechol. 5-Fluorocyclohexadiene-cis,cis-1,2-diol-1-carboxylate + NAD+ <=> 4-Fluorocatechol + NADH + CO2 + H+ (R08112, EC 1.3.1.25). Catalysed by dihydroxycyclohexadiene carboxylate dehydrogenase: benD.
* 4-Fluorocatechol <=> 3-Fluoro-cis,cis-muconate. 4-Fluorocatechol + Oxygen <=> 3-Fluoro-cis,cis-muconate (R08115, EC 1.13.11.1). Catalysed by catechol 1,2-dioxygenase: BKK80_33090.
* 3-Fluoro-cis,cis-muconate <=> 4-Fluoromuconolactone (R08116, EC 5.5.1.1). Catalysed by muconate cycloisomerase: BKK80_27410, BKK80_33095.
* 4-Fluoromuconolactone <=> 2-Maleylacetate. 4-Fluoromuconolactone + H2O <=> 2-Maleylacetate + Hydrofluoric acid (R08121, EC 3.1.1.45). Catalysed by carboxymethylenebutenolidase: BKK80_04600, BKK80_16330, BKK80_19735, BKK80_20905.
* 4-Fluorobenzoate <=> 4-Fluorocyclohexadiene-cis,cis-1,2-diol-1-carboxylate. 4-Fluorobenzoate + NADH + H+ + Oxygen <=> 4-Fluorocyclohexadiene-cis,cis-1,2-diol-1-carboxylate + NAD+ (R08110, EC 1.14.12.10). Catalysed by benzoate/toluate 1,2-dioxygenase subunit alpha: BKK80_33085; benzoate/toluate 1,2-dioxygenase subunit beta: BKK80_33080; benzoate/toluate 1,2-dioxygenase reductase component: BKK80_33075.
* 4-Fluorocyclohexadiene-cis,cis-1,2-diol-1-carboxylate <=> 4-Fluorocatechol. 4-Fluorocyclohexadiene-cis,cis-1,2-diol-1-carboxylate + NAD+ <=> 4-Fluorocatechol + NADH + CO2 + H+ (R08113, EC 1.3.1.25). Catalysed by dihydroxycyclohexadiene carboxylate dehydrogenase: benD.
* Ethanol <=> Acetaldehyde. Ethanol + Ubiquinone <=> Acetaldehyde + Ubiquinol (R09479, EC 1.1.5.5). Catalysed by alcohol dehydrogenase (quinone), cytochrome c subunit: BKK80_11100, BKK80_20455.
* Linamarin <=> Acetone cyanohydrin. Linamarin + H2O <=> Acetone cyanohydrin + beta-D-Glucose (R10040, EC 3.2.1.21). Catalysed by beta-glucosidase: BKK80_33240, BKK80_33510.
* (S)-2-Aminobutanoate <=> 2-Oxobutanoate. (S)-2-Aminobutanoate + 2-Oxoglutarate <=> 2-Oxobutanoate + L-Glutamate (R10991, EC 2.6.1.42). Catalysed by branched-chain amino acid aminotransferase: BKK80_24815.
* (S)-2-Aminobutanoate <=> gamma-L-Glutamyl-L-2-aminobutyrate. ATP + L-Glutamate + (S)-2-Aminobutanoate <=> ADP + Orthophosphate + gamma-L-Glutamyl-L-2-aminobutyrate (R10993, EC 6.3.2.2). Catalysed by glutamate---cysteine ligase: BKK80_03355.
* gamma-L-Glutamyl-L-2-aminobutyrate <=> Ophthalmate. ATP + gamma-L-Glutamyl-L-2-aminobutyrate + Glycine <=> ADP + Orthophosphate + Ophthalmate (R10994, EC 6.3.2.3). Catalysed by glutathione synthase: BKK80_03360.
* (R)-Lipoate <=> Enzyme N6-(lipoyl)lysine. ATP + (R)-Lipoate + [Lipoyl-carrier protein]-L-lysine <=> Protein N6-(lipoyl)lysine + AMP + Diphosphate (R11143, EC 6.3.1.20). Catalysed by lipoate---protein ligase: BKK80_28295.
* Oxamate <=> Oxalate. Oxamate + H2O <=> Oxalate + Ammonia (R11617, EC 3.5.1.126). Catalysed by oxamate amidohydrolase: BKK80_24105.
* H. pylori KDO2-lipid IVA <=> Stearoyl-KDO2-lipid IVA. Octadecanoyl-[acyl-carrier protein] + H. pylori KDO2-lipid IVA <=> Stearoyl-KDO2-lipid IVA + Acyl-carrier protein (R12193, EC 2.3.1.-). Catalysed by Kdo2-lipid IVA lauroyltransferase/acyltransferase: BKK80_02840, BKK80_02845.
* Acyl-[acyl-carrier protein] <=> Acyl phosphate. Acyl-[acyl-carrier protein] + Orthophosphate <=> Acyl phosphate + Acyl-carrier protein (R12240, EC 2.3.1.274). Catalysed by phosphate acyltransferase: BKK80_15615.
* (R)-Lipoate <=> Lipoylprotein. ATP + (R)-Lipoate + Glycine cleavage system H <=> Lipoylprotein + AMP + Diphosphate (R12433, EC 6.3.1.20). Catalysed by lipoate---protein ligase: BKK80_28295.
* Dihydrolipoate <=> Dihydrolipoyl-AMP. ATP + Dihydrolipoate <=> Dihydrolipoyl-AMP + Diphosphate (R12434). Catalysed by lipoate---protein ligase: BKK80_28295.
* Daidzin <=> Daidzein. Daidzin + H2O <=> Daidzein + beta-D-Glucose (R13051, EC 3.2.1.21). Catalysed by beta-glucosidase: BKK80_33240, BKK80_33510.
* 2-Aminoethylphosphonate <=> Phosphonoacetaldehyde. 2-Aminoethylphosphonate + Oxygen + H2O <=> Phosphonoacetaldehyde + Ammonia + Hydrogen peroxide (R13389, EC 1.5.3.27). Catalysed by 2-(methylaminoethyl)phosphonate oxidase: BKK80_09565.
* Acyl-[acyl-carrier protein] + Malonyl-[acyl-carrier protein] <=> 3-Oxoacyl-[acyl-carrier protein] + CO2 + Acyl-carrier protein (R02768, EC 2.3.1.179, 2.3.1.41). Catalysed by 3-oxoacyl-[acyl-carrier-protein] synthase I: BKK80_27730, BKK80_29360; 3-oxoacyl-[acyl-carrier-protein] synthase II: BKK80_15590, BKK80_23870, BKK80_29345.
* 1,3,4,6-Tetrachloro-1,4-cyclohexadiene + H2O <=> 2,4,5-Trichloro-2,5-cyclohexadiene-1-ol + Hydrochloric acid (R05369, EC 3.8.1.5). Catalysed by haloalkane dehalogenase: BKK80_07005.
* 2,4,5-Trichloro-2,5-cyclohexadiene-1-ol + H2O <=> 2,5-Dichloro-2,5-cyclohexadiene-1,4-diol + Hydrochloric acid (R05370, EC 3.8.1.5). Catalysed by haloalkane dehalogenase: BKK80_07005.

Other genes on the map:
* BKK80_14535: cytochrome-c oxidase, cbb3-type subunit I [K00404; EC 7.1.1.9]
* BKK80_19300: ubiquinol-cytochrome c reductase iron-sulfur subunit [K00411; EC 7.1.1.8]
* BKK80_10770: cyd operon protein YbgT [K00424; EC 7.1.1.7]
* BKK80_27255: cyd operon protein YbgT [K00424; EC 7.1.1.7]
* BKK80_17610: acyl-CoA desaturase [K00507; EC 1.14.19.1]
* BKK80_33740: hypothetical protein [K02109]
* BKK80_00635: F0F1 ATP synthase subunit alpha [K02111; EC 7.1.2.2, 7.2.2.1]
* BKK80_33745: F0F1 ATP synthase subunit alpha [K02111; EC 7.1.2.2, 7.2.2.1]
* BKK80_00625: F0F1 ATP synthase subunit beta [K02112; EC 7.1.2.2, 7.2.2.1]
* BKK80_33710: F0F1 ATP synthase subunit beta [K02112; EC 7.1.2.2, 7.2.2.1]
* BKK80_00630: F0F1 ATP synthase subunit gamma [K02115]
* BKK80_03465: cytochrome c oxidase subunit I [K02274; EC 7.1.1.9]
* BKK80_32215: cytochrome c oxidase subunit I [K02274; EC 7.1.1.9]
* BKK80_03460: cytochrome c oxidase subunit II [K02275; EC 7.1.1.9]
* BKK80_05880: hypothetical protein [K02275; EC 7.1.1.9]
* BKK80_32220: cytochrome B [K02275; EC 7.1.1.9]
* BKK80_03480: cytochrome c oxidase subunit 3 [K02276; EC 7.1.1.9]
* BKK80_32205: bb3-type cytochrome oxidase subunit IV [K02276; EC 7.1.1.9]
* BKK80_32210: bb3-type cytochrome oxidase subunit III [K02276; EC 7.1.1.9]
* BKK80_32200: cytochrome C oxidase subunit IV [K02277; EC 7.1.1.9]
* BKK80_16910: lipopolysaccharide heptosyltransferase I [K02841; EC 2.4.99.23]
* BKK80_04735: lipopolysaccharide heptosyltransferase II [K02843; EC 2.4.99.24]
* BKK80_06540: ligase [K02847; EC 2.4.99.26]
* BKK80_06550: polymerase [K02847; EC 2.4.99.26]
* BKK80_06535: LPS core biosynthesis protein [K02849; EC 2.4.99.25]
* BKK80_18615: cell division protein [K03587; EC 3.4.16.4]
* BKK80_22405: cell division protein [K03587; EC 3.4.16.4]
* BKK80_18205: monofunctional biosynthetic peptidoglycan transglycosylase [K03814; EC 2.4.99.28]
* BKK80_21645: Rieske (2Fe-2S) protein [K03862; EC 1.14.13.82]
* BKK80_16335: FAD-dependent oxidoreductase [K03885; EC 1.6.5.9]
* BKK80_30535: FAD-dependent oxidoreductase [K03885; EC 1.6.5.9]
* BKK80_19510: penicillin-binding protein [K05366; EC 2.4.99.28, 3.4.16.4]
* BKK80_25180: penicillin-binding protein [K05366; EC 2.4.99.28, 3.4.16.4]
* BKK80_30400: penicillin-binding protein [K05366; EC 2.4.99.28, 3.4.16.4]
* BKK80_31215: penicillin-binding protein [K05366; EC 2.4.99.28, 3.4.16.4]
* BKK80_00790: penicillin-binding protein 1C [K05367; EC 2.4.99.28]
* BKK80_02260: penicillin-binding protein 2 [K05515; EC 3.4.16.4]
* BKK80_03275: peptidase [K07258; EC 3.4.16.4]
* BKK80_04810: D-alanyl-D-alanine carboxypeptidase/D-alanyl-D-alanine-endopeptidase [K07259; EC 3.4.16.4, 3.4.21.-]
* BKK80_25055: cytochrome c family protein [K08738]
* BKK80_28120: cytochrome C [K08738]

Modules complete in this genome:
* Valine/isoleucine biosynthesis, pyruvate => valine / 2-oxobutanoate => isoleucine (M00019)
* Serine biosynthesis, glycerate-3P => serine (M00020)
* Cysteine biosynthesis, serine => cysteine (M00021)
* Shikimate pathway, phosphoenolpyruvate + erythrose-4P => chorismate (M00022)
* Tryptophan biosynthesis, chorismate => tryptophan (M00023)
* Phenylalanine biosynthesis, chorismate => phenylpyruvate => phenylalanine (M00024)
* Tyrosine biosynthesis, chorismate => HPP => tyrosine (M00025)
* Riboflavin biosynthesis, plants and bacteria, GTP => riboflavin/FMN/FAD (M00125)
* Tetrahydrofolate biosynthesis, GTP => THF (M00126)
* Histidine biosynthesis, PRPP => histidine (M00026)
* Ornithine biosynthesis, glutamate => ornithine (M00028)
* De novo purine biosynthesis, PRPP + glutamine => IMP (M00048)
* Adenine ribonucleotide biosynthesis, IMP => ADP,ATP (M00049)
* Guanine ribonucleotide biosynthesis, IMP => GDP,GTP (M00050)
* Pyrimidine ribonucleotide biosynthesis, UMP => UDP/UTP,CDP/CTP (M00052)
* Cytochrome c oxidase, cbb3-type (M00156)
* Deoxyribonucleotide biosynthesis, ADP/GDP/CDP/UDP => dATP/dGTP/dCTP/dUTP (M00053)
* Leucine degradation, leucine => acetoacetate + acetyl-CoA (M00036)
* beta-Oxidation, acyl-CoA synthesis (M00086)
* ADP-LDmanHep biosynthesis, sedoheptulose-7P => ADP-LDmanHep (M00064)
* Cytochrome bd ubiquinol oxidase (M00153)
* Tyrosine degradation, tyrosine => homogentisate (M00044)
* Histidine degradation, histidine => N-formiminoglutamate => glutamate (M00045)
* NADH:quinone oxidoreductase, prokaryotes (M00144)
* Succinate dehydrogenase, prokaryotes (M00149)
* Citrate cycle, first carbon oxidation, oxaloacetate => 2-oxoglutarate (M00010)
* Citrate cycle, second carbon oxidation, 2-oxoglutarate => oxaloacetate (M00011)
* Glyoxylate cycle (M00012)
* Glycolysis, core module involving three-carbon compounds (M00002)
* Gluconeogenesis, oxaloacetate => fructose-6P (M00003)
* PRPP biosynthesis, ribose-5P => PRPP (M00005)
* NAD biosynthesis, aspartate => quinolinate => NAD (M00115)
* Glutathione biosynthesis, glutamate => glutathione (M00118)
* Pantothenate biosynthesis, valine/L-aspartate => pantothenate (M00119)
* Pentose phosphate pathway, non-oxidative phase, fructose-6P => ribose-5P (M00007)
* Entner-Doudoroff pathway, glucose-6P => glyceraldehyde-3P + pyruvate (M00008)
* Citrate cycle (TCA cycle, Krebs cycle) (M00009)
* Proline biosynthesis, glutamate => proline (M00015)
* Lysine biosynthesis, succinyl-DAP pathway, aspartate => lysine (M00016)
* Threonine biosynthesis, aspartate => homoserine => threonine (M00018)
* Coenzyme A biosynthesis, pantothenate => CoA (M00120)
* Heme biosynthesis, plants and bacteria, glutamate => heme (M00121)
* Cobalamin biosynthesis, cobyrinate a,c-diamide => cobalamin (M00122)
* Biotin biosynthesis, pimeloyl-ACP/CoA => biotin (M00123)
* Assimilatory sulfate reduction, sulfate => H2S (M00176)
* Homoprotocatechuate degradation, homoprotocatechuate => 2-oxohept-3-enedioate (M00533)
* Trans-cinnamate degradation, trans-cinnamate => acetyl-CoA (M00545)
* Cytochrome bc1 complex respiratory unit (M00151)
* Cytochrome c oxidase, prokaryotes (M00155)
* Benzene degradation, benzene => catechol (M00548)
* UDP-Glc biosynthesis, Glc => UDP-Glc (M00549)
* Glycine cleavage system (M00621)
* Benzoate degradation, benzoate => catechol / methylbenzoate => methylcatechol (M00551)
* Sulfur oxidation, SOX system, thiosulfate => sulfate (M00595)
* Nicotinate degradation, nicotinate => fumarate (M00622)
* Catechol ortho-cleavage, catechol => 3-oxoadipate (M00568)
* Isoleucine biosynthesis, threonine => 2-oxobutanoate => isoleucine (M00570)
* Catechol meta-cleavage, catechol => acetyl-CoA / 4-methylcatechol => propanoyl-CoA (M00569)
* F-type ATPase, prokaryotes and chloroplasts (M00157)
* Phosphate acetyltransferase-acetate kinase pathway, acetyl-CoA => acetate (M00579)
* Leucine biosynthesis, 2-oxoisovalerate => 2-oxoisocaproate (M00432)
* Fatty acid biosynthesis, initiation (M00082)
* Fatty acid biosynthesis, elongation (M00083)
* CAM (Crassulacean acid metabolism), dark (M00168)
* Pyruvate oxidation, pyruvate => acetyl-CoA (M00307)
* beta-Oxidation (M00087)
* Phosphatidylethanolamine (PE) biosynthesis, PA => PS => PE (M00093)
* Salicylate degradation, salicylate => gentisate (M00638)
* Arginine biosynthesis, ornithine => arginine (M00844)
* dTDP-L-Rha biosynthesis, Glc-1P => dTDP-L-Rha (M00793)
* Lipoic acid biosynthesis, plants and bacteria, octanoyl-ACP => dihydrolipoyl-E2/H (M00881)
* Molybdenum cofactor biosynthesis, GTP => molybdenum cofactor (M00880)
* Pyrimidine deoxyribonucleotide biosynthesis, UDP => dTTP (M00938)
* Proline degradation, proline => glutamate (M00970)
* Guanine ribonucleotide degradation, GMP => Urate (M00959)
* UDP-GlcNAc biosynthesis, prokaryotes, Fru-6P => UDP-GlcNAc (M00909)
* Adenine ribonucleotide degradation, AMP => Urate (M00958)
* UDP-MurNAc biosynthesis, Fru-6P => UDP-MurNAc (M00995)
* GDP-L-Fuc biosynthesis, GDP-Man => GDP-L-Fuc (M01016)
* GDP-DDmanHep biosynthesis, sedoheptulose-7P => GDP-DDmanHep (M01028)
* UDP-GalNAcA biosynthesis, UDP-GlcNAc => UDP-GalNAcA (M01036)
* PreQ1 biosynthesis, GTP => 7-Aminomethyl-7-deazaguanine (M00988)
* GDP-D-Rha4N biosynthesis, Fru-6P => GDP-D-Rha4N (M01006)
* UDP-MurNAc biosynthesis, anhMurNAc => UDP-MurNAc (M00996)
* Sulfide oxidation, sulfide => sulfur (M00985)
* Methylcitrate cycle (M00982)
* GDP-Man biosynthesis, Fru-6P => GDP-Man (M01000)

Related pathways:
* Glycolysis / Gluconeogenesis; Citrate cycle (TCA cycle); Pentose phosphate pathway; Pentose and glucuronate interconversions; Fructose and mannose metabolism; Galactose metabolism; Ascorbate and aldarate metabolism; Fatty acid biosynthesis; Fatty acid degradation; Mycolic acid biosynthesis; Steroid biosynthesis; Ubiquinone and other terpenoid-quinone biosynthesis; Oxidative phosphorylation; Arginine biosynthesis; Purine metabolism; Pyrimidine metabolism; Alanine, aspartate and glutamate metabolism; Glycine, serine and threonine metabolism; Monobactam biosynthesis; Cysteine and methionine metabolism; Valine, leucine and isoleucine degradation; Valine, leucine and isoleucine biosynthesis; Lysine biosynthesis; Lysine degradation; Arginine and proline metabolism; Carbapenem biosynthesis; Histidine metabolism; Tyrosine metabolism; Phenylalanine metabolism; Chlorocyclohexane and chlorobenzene degradation; Benzoate degradation; Fluorobenzoate degradation; Tryptophan metabolism; Phenylalanine, tyrosine and tryptophan biosynthesis; Novobiocin biosynthesis; Phenazine biosynthesis; beta-Alanine metabolism; Taurine and hypotaurine metabolism; Phosphonate and phosphinate metabolism; Selenocompound metabolism; Cyanoamino acid metabolism; D-Amino acid metabolism; Glutathione metabolism; Starch and sucrose metabolism; Amino sugar and nucleotide sugar metabolism; Streptomycin biosynthesis; Polyketide sugar unit biosynthesis; Acarbose and validamycin biosynthesis; Lipopolysaccharide biosynthesis; Biosynthesis of various nucleotide sugars; O-Antigen repeat unit biosynthesis; Exopolysaccharide biosynthesis; Peptidoglycan biosynthesis; Teichoic acid biosynthesis; Glycerolipid metabolism; Inositol phosphate metabolism; Glycerophospholipid metabolism; Arabinogalactan biosynthesis - Mycobacterium; alpha-Linolenic acid metabolism; Sphingolipid metabolism; Pyruvate metabolism; Dioxin degradation; Xylene degradation; Toluene degradation; Polycyclic aromatic hydrocarbon degradation; Chloroalkane and chloroalkene degradation; Naphthalene degradation; Aminobenzoate degradation; Glyoxylate and dicarboxylate metabolism; Nitrotoluene degradation; Propanoate metabolism; Ethylbenzene degradation; Styrene degradation; Butanoate metabolism; C5-Branched dibasic acid metabolism; One carbon pool by folate; Methane metabolism; Carbon fixation by Calvin cycle; Other carbon fixation pathways; Thiamine metabolism; Riboflavin metabolism; Vitamin B6 metabolism; Nicotinate and nicotinamide metabolism; Pantothenate and CoA biosynthesis; Biotin metabolism; Lipoic acid metabolism; Folate biosynthesis; Atrazine degradation; Porphyrin metabolism; Terpenoid backbone biosynthesis; Carotenoid biosynthesis; Pinene, camphor and geraniol degradation; Sesquiterpenoid and triterpenoid biosynthesis; Nitrogen metabolism; Sulfur metabolism; Caprolactam degradation; Degradation of flavonoids; Steroid degradation; Biosynthesis of various antibiotics; Biosynthesis of various plant secondary metabolites; Biosynthesis of unsaturated fatty acids; Biosynthesis of enediyne antibiotics
